One subsystem of AGORA2 Streptococcus agalactiae MRI Z1 023, a genome-scale metabolic model of Streptococcus agalactiae MRI Z1 023, version 2.01: 7 reactions and 7 genes.

- 4-Phospho-D-erythronate + NAD+ <=> H+ + NADH + 2-Oxo-3-hydroxy-4-phosphobutanoate in the cytosol. Erythronate 4-phosphate (4per) dehydrogenase (EC 1.1.1.290), encoded by 1154865.3.550_4.peg.
- L-glutamate + 2-Oxo-3-hydroxy-4-phosphobutanoate <=> 2-Oxoglutarate + O-Phospho-4-hydroxy-L-threonine in the cytosol. O-Phospho-4-hydroxy-L-threonine:2-oxoglutarate aminotransferase (EC 2.6.1.52), encoded by 1154865.3.552.peg.
- H2O + O-Phospho-4-hydroxy-L-threonine => 4-Hydroxy-L-threonine + phosphate in the cytosol. 4-Hydroxy-L-threonine synthase (EC 4.2.3.1), encoded by thrC [WP_001029138.1] or SAG0141_RS116985.
- Glyceraldehyde 3-phosphate + L-glutamine + D-ribulose 5-phosphate(2-) => L-glutamate + 3 H2O + H+ + phosphate + Pyridoxal 5-phosphate in the cytosol. Pyridoxine biosynthesis glutamine amidotransferase (EC 2.4.2.-), no gene assigned.
- ATP + Pyridoxamine => ADP + H+ + Pyridoxamine 5-phosphate in the cytosol. Pyridoxamine Kinase (EC 2.7.1.35), encoded by thrB [WP_001220327.1] or SAG0141_RS114500.
- ATP + Pyridoxal => ADP + H+ + Pyridoxal 5-phosphate in the cytosol. Pyridoxal Kinase (EC 2.7.1.35), encoded by 1154865.3.1016_12.peg.
- ATP + Pyridoxine => ADP + H+ + Pyridoxine 5-phosphate in the cytosol. Pyridoxine Kinase (EC 2.7.1.35), encoded by thrB [WP_001220327.1] or SAG0141_RS114500.

Genes: thrC, SAG0141_RS116985, 1154865.3.552.peg, 1154865.3.550_4.peg, thrB, SAG0141_RS114500, 1154865.3.1016_12.peg

Subsystem: Vitamin B6 metabolism